One subsystem of AGORA2 Staphylococcus aureus ST228 16035, a genome-scale metabolic model of Staphylococcus aureus ST228 16035, version 2.01: 21 reactions and 20 genes.

1. aconitase (half-reaction A, Citrate hydro-lyase), EC 4.2.1.3
   Citrate ⇌ cis-Aconitate + Water  (cytosol)
   Genes: unknown gene and Staphylococcus_aureus_ST228_16035__.RAST.CDS.1222
   MetaNetX MNXR443

2. aconitase (half-reaction B, Isocitrate hydro-lyase), EC 4.2.1.3
   cis-Aconitate + Water ⇌ Isocitrate  (cytosol)
   Genes: unknown gene and Staphylococcus_aureus_ST228_16035__.RAST.CDS.1222
   MetaNetX MNXR30609

3. isocitrate dehydrogenase NAD irreversible
   Isocitrate + Nicotinamide adenine dinucleotide → 2-Oxoglutarate + Carbon dioxide + Nicotinamide adenine dinucleotide - reduced  (cytosol)

4. 2-oxoglutarate synthase (rev), EC 1.2.7.3
   Carbon dioxide + Reduced ferredoxin + Succinyl-CoA ⇌ 2-Oxoglutarate + Coenzyme A + Oxidized ferredoxin + proton  (cytosol)
   Genes: 1075079.3.1151_15.peg
   MetaNetX MNXR84838

5. 2-oxoglutarate dehydrogenase, EC 1.2.4.2
   2-Oxoglutarate + proton + Thiamine diphosphate → 3-Carboxy-1-hydroxypropyl-ThPP + Carbon dioxide  (cytosol)
   Genes: 1075079.3.1274_12.peg or 1075079.3.1275_11.peg
   MetaNetX MNXR70375

6. 3-Carboxy-1-hydroxypropyl-ThPP:lipoamide, EC 1.2.4.2
   3-Carboxy-1-hydroxypropyl-ThPP + lipoamide ⇌ S-Succinyldihydrolipoamide + Thiamine diphosphate  (cytosol)
   Genes: 1075079.3.1274_12.peg or 1075079.3.1275_11.peg
   MetaNetX MNXR79613

7. Isocitrate Dehydrogenase (NADP), EC 1.1.1.42
   Isocitrate + Nicotinamide adenine dinucleotide phosphate → 2-Oxoglutarate + Carbon dioxide + Nicotinamide adenine dinucleotide phosphate - reduced  (cytosol)
   Genes: 1075079.3.1554_7.peg

8. Oxaloacetate synthase, reversible, EC 2.3.3.1, 2.3.3.3, 4.1.3.7
   Citrate + Coenzyme A + proton ⇌ Acetyl-CoA + Water + Oxaloacetate  (cytosol)
   Genes: 1075079.3.1555.peg
   MetaNetX MNXR1298

9. Malate Dehydrogenase, EC 1.1.1.299, 1.1.1.37
   L-malate + Nicotinamide adenine dinucleotide ⇌ proton + Nicotinamide adenine dinucleotide - reduced + Oxaloacetate  (cytosol)
   Genes: 1075079.3.207_38.peg
   Rhea 21435; KEGG R00342; MetaNetX MNXR101439

10. phosphoenolpyruvate carboxykinase, EC 4.1.1.49
   ATP + Oxaloacetate → ADP + Carbon dioxide + Phosphoenolpyruvate  (cytosol)
   Genes: 1075079.3.1647_20.peg

11. succinate dehyrdogenase, EC 1.3.99.1
   Flavin adenine dinucleotide reduced + Ubiquinone-8 ⇌ Flavin adenine dinucleotide oxidized + Ubiquinol-8  (cytosol)
   Genes: (Staphylococcus_aureus_ST228_16035__.RAST.CDS.1012 and Staphylococcus_aureus_ST228_16035__.RAST.CDS.1013) or Staphylococcus_aureus_ST228_16035__.RAST.CDS.1011
   MetaNetX MNXR84240

12. fumarate reductase, EC 1.3.99.1
   Fumarate + Ubiquinol-8 → Ubiquinone-8 + Succinate  (cytosol)

13. succinate dehydrogenase, EC 1.3.5.2
   Flavin adenine dinucleotide oxidized + Succinate ⇌ Flavin adenine dinucleotide reduced + Fumarate  (cytosol)
   Genes: Staphylococcus_aureus_ST228_16035__.RAST.CDS.1011 and Staphylococcus_aureus_ST228_16035__.RAST.CDS.1013 and Staphylococcus_aureus_ST228_16035__.RAST.CDS.1012
   MetaNetX MNXR82874

14. Fumarase, EC 4.2.1.2
   Fumarate + Water ⇌ L-malate  (cytosol)
   Genes: 1075079.3.1709_36.peg
   Rhea 12463; KEGG R01082; MetaNetX MNXR99705

15. (S)-Malate:FAD oxidoreductase, irreversible
   Flavin adenine dinucleotide oxidized + L-malate → Flavin adenine dinucleotide reduced + Oxaloacetate  (cytosol)
   Genes: Staphylococcus_aureus_ST228_16035__.RAST.CDS.2464 or Staphylococcus_aureus_ST228_16035__.RAST.CDS.2215

16. Malate dehydrogenase (ubiquinone 8 as acceptor), EC 1.1.5.4
   L-malate + Ubiquinone-8 → Oxaloacetate + Ubiquinol-8  (cytosol)
   Genes: 1075079.3.2198_40.peg
   MetaNetX MNXR69427

17. Malate dehydrogenase (menaquinone 8 as acceptor), EC 1.1.5.4
   L-malate + Menaquinone 8 → Menaquinol 8 + Oxaloacetate  (cytosol)
   Genes: 1075079.3.2198_40.peg
   MetaNetX MNXR26688

18. succinate dehydrogenase (irreversible), EC 1.3.5.2
   Ubiquinone-8 + Succinate → Fumarate + Ubiquinol-8  (cytosol)
   Genes: 1075079.3.1002_32.peg or 1075079.3.1003_27.peg or 1075079.3.1004_28.peg
   MetaNetX MNXR69008

19. succinate dehydrogenase (irreversible) (menaquinone8)
   Menaquinone 8 + Succinate → Fumarate + Menaquinol 8  (cytosol)
   Genes: 1075079.3.1002_32.peg or 1075079.3.1003_27.peg or 1075079.3.1004_28.peg

20. succinyl-CoA synthetase (ADP-forming), EC 6.2.1.5
   ATP + Coenzyme A + Succinate ⇌ ADP + hydrogenphosphate + Succinyl-CoA  (cytosol)
   Genes: 1075079.3.1105_21.peg or 1075079.3.1106_20.peg
   MetaNetX MNXR4958

21. succinyl-CoA:enzyme N6-(dihydrolipoyl)lysine S-succinyltransferase, irreversible
   dihydrolipoamide + Succinyl-CoA → S-Succinyldihydrolipoamide + Coenzyme A  (cytosol)
   Genes: 1075079.3.1274_12.peg or 1075079.3.1275_11.peg

Genes: 1075079.3.1274_12.peg, 1075079.3.1275_11.peg, Staphylococcus_aureus_ST228_16035__.RAST.CDS.1222, 1075079.3.1709_36.peg, 1075079.3.1554_7.peg, Staphylococcus_aureus_ST228_16035__.RAST.CDS.2464, Staphylococcus_aureus_ST228_16035__.RAST.CDS.2215, 1075079.3.207_38.peg, 1075079.3.2198_40.peg, 1075079.3.1555.peg, 1075079.3.1151_15.peg, 1075079.3.1647_20.peg, Staphylococcus_aureus_ST228_16035__.RAST.CDS.1011, Staphylococcus_aureus_ST228_16035__.RAST.CDS.1013, Staphylococcus_aureus_ST228_16035__.RAST.CDS.1012, 1075079.3.1002_32.peg, 1075079.3.1003_27.peg, 1075079.3.1004_28.peg, 1075079.3.1105_21.peg, 1075079.3.1106_20.peg

Subsystem: Citric acid cycle